GCA_900447045.1 (dienerlab/2026_strain_course): streptomycin biosynthesis
Organism: an organism or community that the file does not name
5 reactions and 2 genes.

1. alpha-D-Glucose 1-phosphate 1,6-phosphomutase, EC 5.4.2.2
   Glucose-1-phosphate <-> D-glucose-6-phosphate  (cytosol)
   Genes: UAWH01000014_1_1266
   KEGG R08639; MetaNetX MNXR102548

2. D-Ribose 1,5-phosphomutase, EC 5.4.2.2
   Ribose 1-phosphate <-> ribose-5-phosphate  (cytosol)
   Genes: UAWH01000014_1_1266 or UAWH01000018_1_122
   MetaNetX MNXR106810

3. alpha-D-Hexose 1-phosphate 1,6-phosphomutase, EC 5.4.2.2
   alpha-D-Hexose 1-phosphate <-> alpha-D-Hexose 6-phosphate  (cytosol)
   Genes: UAWH01000014_1_1266
   KEGG R03319; MetaNetX MNXR108091

4. alpha-D-glucose 1,6-phosphomutase, EC 5.4.2.2
   Glucose-1-phosphate <-> beta-D-Glucose 6-phosphate  (cytosol)
   Genes: UAWH01000014_1_1266

5. D-Ribose 1,5-phosphomutase, EC 5.4.2.2
   Ribose 1-phosphate <-> alpha-D-Ribose 5-phosphate  (cytosol)
   Genes: UAWH01000014_1_1266 or UAWH01000018_1_122